One subsystem of AA4 (Toepfer-Lab/C7-maize-syncom), a genome-scale metabolic model of an organism or community that the file does not name: 9 reactions and 9 genes.
The model file names no subsystems; reactions are grouped by the subsystem or pathway that their identifiers have in BiGG, VMH, KEGG or MetaCyc, so a group may be only a fragment of its pathway.

reaction | equation | compartment | EC | gene rule | PMID
Carboxymycobactin transport via ton system  extracellular | Iron(III) chelated carboxymycobactin T (R=8 carbon, final carbon is carboxyl group) [extracellular space] + H+ [periplasm] -> Iron(III) chelated carboxymycobactin T (R=8 carbon, final carbon is carboxyl group) [periplasm] + H+ [cytosol] | several | - | WP_014168958.1 and WP_014169184.1 and WP_014169185.1 | -
Carboxymycobactin transport via ABC system  periplasm | ATP [cytosol] + Iron(III) chelated carboxymycobactin T (R=8 carbon, final carbon is carboxyl group) [periplasm] + H2O [cytosol] -> ADP [cytosol] + Iron(III) chelated carboxymycobactin T (R=8 carbon, final carbon is carboxyl group) [cytosol] + H+ [cytosol] + Phosphate [cytosol] | several | - | WP_049023123.1 or WP_079231006.1 | -
Carboxymycobactin secretion  to periplasm | Carboxymycobactin T (R=8 carbon, final carbon is carboxyl group) [cytosol] + H+ [periplasm] -> Carboxymycobactin T (R=8 carbon, final carbon is carboxyl group) [periplasm] + H+ [cytosol] | several | - | - | -
Carboxymycobactin secretion  to extracellular | Carboxymycobactin T (R=8 carbon, final carbon is carboxyl group) [periplasm] + H+ [periplasm] -> Carboxymycobactin T (R=8 carbon, final carbon is carboxyl group) [extracellular space] + H+ [cytosol] | several | - | - | -
Ferric dicitrate chelation | 2 Citrate + Iron (Fe3+) <-> Fe(III)dicitrate | cytosol | - | none (spontaneous) | -
Ferrypioverdine  Pputida specific  Ton dependent transport | Ferrypyoverdine P putida KT2440 specific [extracellular space] + H+ [periplasm] -> Ferrypyoverdine P putida KT2440 specific [periplasm] + H+ [cytosol] | several | - | (WP_014169184.1 and WP_014169185.1) or (WP_014169184.1 and WP_014169185.1 and WP_079231677.1) | -
Ferrypyoverdine  dissociation reduction  Pputida specific | 2 Ferrypyoverdine P putida KT2440 specific + Reduced pyrroloquinoline-quinone <-> 2 Fe2+ + 2 H+ + Pyrroloquinoline-quinone + 2 Pyoverdine P putida specific | periplasm | - | - | -
Pyoverdine export system | ATP [cytosol] + H2O [cytosol] + Pyoverdine P putida specific [periplasm] -> ADP [cytosol] + H+ [cytosol] + Phosphate [cytosol] + Pyoverdine P putida specific [extracellular space] | several | - | WP_020884213.1 and WP_079231222.1 and WP_079231223.1 | -
Ferripyoverdine complex formation  P putida KT2440 specific | Iron (Fe3+) + Pyoverdine P putida specific <-> Ferrypyoverdine P putida KT2440 specific | extracellular space | - | none (spontaneous) | -

Subsystem: Iron uptake and metabolism